Secondary Metabolites: Enterobacterial Common Antigen Biosynthesis (SMP0454954)

Organism: Escherichia coli (strain ATCC 8739 / DSM 1576 / Crooks)
Category: Metabolite Pathway / Metabolic
Propagated by homology from SMP0000975

Description:
The biosynthesis of a enterobacterial common antigen can begin with a di-trans,octa-cis-undecaprenyl phosphate interacts with a Uridine diphosphate-N-acetylglucosamine through undecaprenyl-phosphate α-N-acetylglucosaminyl transferase resulting in a N-acetyl-α-D-glucosaminyl-diphospho-ditrans,octacis-undecaprenol and a Uridine 5'-monophosphate. The N-acetyl-α-D-glucosaminyl-diphospho-ditrans,octacis-undecaprenol then reacts with an UDP-ManNAcA from the Amino sugar and nucleotide sugar metabolism pathway. This reaction is metabolized by a UDP-N-acetyl-D-mannosaminuronic acid transferase resulting in a uridine 5' diphosphate, a hydrogen ion and a Undecaprenyl N-acetyl-glucosaminyl-N-acetyl-mannosaminuronate-4-acetamido-4,6-dideoxy-D-galactose pyrophosphate. Glucose 1 phosphate can be metabolize by interacting with a hydrogen ion and a thymidine 5-triphosphate by either reacting with a dTDP-glucose pyrophosphorylase or a dTDP-glucose pyrophosphorylase 2 resulting in the release of a pyrophosphate and a dTDP-D-glucose. The latter compound is then dehydrated through an dTDP-glucose 4,6-dehydratase 2 resulting in water and dTDP-4-dehydro-6-deoxy-D-glucose. The latter compound interacts with L-glutamic acid through a dTDP-4-dehydro-6-deoxy-D-glucose transaminase resulting in the release of oxoglutaric acid and dTDP-thomosamine. The latter compound interacts with acetyl-coa through a dTDP-fucosamine acetyltransferase resulting in a Coenzyme A, a hydrogen Ion and a TDP-Fuc4NAc. Undecaprenyl N-acetyl-glucosaminyl-N-acetyl-mannosaminuronate-4-acetamido-4,6-dideoxy-D-galactose pyrophosphate then interacts with a TDP--Fuc4NAc through a 4-acetamido-4,6-dideoxy-D-galactose transferase resulting in a hydrogen ion, a dTDP and a Undecaprenyl N-acetyl-glucosaminyl-N-acetyl-mannosaminuronate-4-acetamido-4,6-dideoxy-D-galactose pyrophosphate. This compound is then transported through a protein wzxE into the periplasmic space so that it can be incorporated into the outer membrane.

References:
PMID 1722555, PMID 1730666, PMID 11024259, PMID 1379743, PMID 9278503, PMID 16738553, PMID 11673418, PMID 8366065, PMID 16397293, PMID 7517391, PMID 9097040, PMID 12621029